One subsystem of AGORA2 Helicobacter pylori Lithuania75, a genome-scale metabolic model of Helicobacter pylori Lithuania75, version 2.01: 15 reactions and 12 genes.
Reactions are grouped by the subsystem they have in other AGORA2 strains.

reaction | equation | compartment | EC | gene rule | PMID
L-aspartate oxidase | L-aspartate + Fumarate => H+ + Iminoaspartate + Succinate | cytoplasm | 1.4.3.16 | - | -
quinolinate synthase | Dihydroxyacetone phosphate + Iminoaspartate => 2 H2O + phosphate + quinolinate(2-) | cytoplasm | 4.1.99.- | 907237.3.1358.peg or 907237.3.1359.peg | -
Nicotinate-Nucleotide Diphosphorylase (Carboxylating) | 2 H+ + 5-Phospho-alpha-D-ribose 1-diphosphate + quinolinate(2-) => CO2 + Nicotinate D-ribonucleotide + Diphosphate | cytoplasm | 2.4.2.19 | 907237.3.1357.peg | -
Nicotinate-Nucleotide Adenylyltransferase | ATP + H+ + Nicotinate D-ribonucleotide => Deamino-NAD+ + Diphosphate | cytoplasm | 2.7.7.1, 2.7.7.18 | 907237.3.1339.peg | -
NAD synthase (nh3) | ATP + Deamino-NAD+ + Ammonium => AMP + H+ + NAD+ + Diphosphate | cytoplasm | 6.3.1.5, 6.3.5.1 | 907237.3.337.peg | -
Deamino-NAD+ Nucleotidohydrolase | Deamino-NAD+ + H2O <=> AMP + 2 H+ + Nicotinate D-ribonucleotide | cytoplasm | 3.6.1.9 | WP_000708992.1 | -
Nicotinate-nucleotide dimethylbenzimidazole phosphoribosyltransferase | 5,6-Dimethylbenzimidazole + Nicotinate D-ribonucleotide => N1-(5-Phospho-alpha-D-ribosyl)-5,6-dimethylbenzimidazole + H+ + Nicotinate | cytoplasm | 2.4.2.21 | - | -
NAPRTase | H+ + Nicotinate + 5-Phospho-alpha-D-ribose 1-diphosphate => Nicotinate D-ribonucleotide + Diphosphate | cytoplasm | 2.4.2.11 | WP_000559418.1 | -
nucleotide phosphatase | H+ + Nicotinate + alpha-D-Ribose 1-phosphate <=> Nicotinate D-ribonucleoside + phosphate | cytoplasm | 2.4.2.1 | HPLT_RS05685 or WP_000187724.1 | -
NAD diphosphatase | H2O + NAD+ => AMP + 2 H+ + NMN | cytoplasm | 3.6.1.22, 3.6.1.9 | WP_000708992.1 | -
nicotinamide-nucleotide adenylyltransferase | ATP + H+ + NMN => NAD+ + Diphosphate | cytoplasm | 2.7.7.1, 2.7.7.18 | HPLT_RS06510 | -
NMN phosphatase | ADP + H+ + NMN => ATP + N-Ribosylnicotinamide | cytoplasm | 3.1.3.2 | HPLT_RS01815 | -
Purine-Nucleoside Phosphorylase | phosphate + N-Ribosylnicotinamide <=> H+ + Nicotinamide + alpha-D-Ribose 1-phosphate | cytoplasm | 2.4.2.-, 2.4.2.1 | HPLT_RS05685 or WP_000187724.1 | -
NAD Kinase | ATP + NAD+ => ADP + H+ + NADP+ | cytoplasm | 2.7.1.23 | HPLT_RS07575 | -
NAD kinase (dTTP) | dTTP + NAD+ => dTDP + H+ + NADP+ | cytoplasm | 2.7.1.23 | HPLT_RS07575 | -

Subsystem: NAD metabolism